# Cardiolipin Biosynthesis CL(15:0/15:0/20:1(11Z)/22:1(9Z)) (PW011485)

Organism: Saccharomyces cerevisiae S288C
Source: YMDB

## Proteins
Probable 1-acyl-sn-glycerol-3-phosphate acyltransferase (SLC1, YDL052C, P33333); Glycerol-3-phosphate O-acyltransferase 1 (GPT1, YBL011W, P32784); Glycerol-3-phosphate O-acyltransferase 2 (GPT2, YKR067W, P36148); Lysophospholipid acyltransferase (ALE1, YOR175C, Q08548); CDP-diacylglycerol--glycerol-3-phosphate 3-phosphatidyltransferase (PGS1, YCL004W, P25578); Phosphatidate cytidylyltransferase (CDS1, YBR029C, P38221); Cardiolipin synthase (CRD1, YDL142C, Q07560); Lipase 5 (TGL5, YOR081C, Q12043); Lipase 4 (TGL4, YKR089C, P36165); Phosphatidylglycerophosphatase GEP4, mitochondrial (GEP4, YHR100C, P38812); Taz1p (N1NWI7); Cld1p (N1P9W4); Mitochondrial distribution and morphology protein 35 (MDM35, YKL053C-A, O60200); Mitochondrial distribution and morphology protein 10 (MDM10, YAL010C, P18409); Maintenance of mitochondrial morphology protein 1 (MMM1, YLL006W, P41800); Mitochondrial distribution and morphology protein 34 (MDM34, YGL219C, P53083); Phosphatidate cytidylyltransferase, mitochondrial (TAM41, YGR046W, P53230); Protein UPS1, mitochondrial (UPS1, YLR193C, Q05776); Lysophosphatidic acid:oleoyl-CoA acyltransferase 1 (LOA1, YPR139C, Q06508); Mitochondrial distribution and morphology protein 12 (MDM12, YOL009C, Q92328)

## Metabolites
Coenzyme A; Glycerol 3-phosphate; Pyrophosphate; LPA(16:0/0:0); Cytidine triphosphate; Palmityl-CoA; Dihydroxyacetone phosphate; Cytidine monophosphate; NADPH; NADP; hexadec-2-enoyl-CoA; palmitoyl-CoA; hydron; water; phosphate; PA(16:0/16:1(9Z)); CL(15:0/15:0/20:1(11Z)/22:1(9Z)); 1-MLCL(0:0/16:0/16:0/16:0); 2-MLCL(16:0/16:0/16:0/0:0); CDP-DG(15:0/15:0); CDP-DG(20:1(11Z)/22:1(9Z)); PA(15:0/15:0); PGP(15:0/15:0); PG(15:0/15:0); Glycerone phosphate

## Reactions of these enzymes among the pathway's metabolites
1. PA(15:0/15:0) + Hydrogen Ion + Cytidine triphosphate => Pyrophosphate + CDP-DG(15:0/15:0); enzyme: Phosphatidate cytidylyltransferase (CDS1), Phosphatidate cytidylyltransferase, mitochondrial (TAM41)
2. CDP-DG(15:0/15:0) + Glycerol 3-phosphate => PGP(15:0/15:0) + Hydrogen Ion + Cytidine monophosphate; enzyme: CDP-diacylglycerol--glycerol-3-phosphate 3-phosphatidyltransferase (PGS1)
3. PGP(15:0/15:0) + Water => Phosphate + PG(15:0/15:0); enzyme: Phosphatidylglycerophosphatase GEP4, mitochondrial (GEP4)
4. PG(15:0/15:0) + CDP-DG(20:1(11Z)/22:1(9Z)) => Cytidine monophosphate + Hydrogen Ion + CL(15:0/15:0/20:1(11Z)/22:1(9Z)); enzyme: Cardiolipin synthase (CRD1)
5. CL(15:0/15:0/20:1(11Z)/22:1(9Z)) => 1-MLCL(0:0/16:0/16:0/16:0); enzyme: Cld1p (N1P9W4)
6. 2-MLCL(16:0/16:0/16:0/0:0) => CL(15:0/15:0/20:1(11Z)/22:1(9Z)); enzyme: Taz1p (N1NWI7)